A KEGG organism pathway
Organism: Listeria monocytogenes La111 (serotype 1/2a) (Prokaryotes > Bacteria > Bacilli > Listeria)
The steps and any description are KEGG's general ones. This genome's genes are matched to them by orthology.

Reactions:
Ubiquinone + NADH + H+ => Ubiquinol + NAD+. Ubiquinone + NADH + H+ + 4 H+ <=> Ubiquinol + NAD+ + 4 H+ (R11945, EC 7.1.1.2). Catalysed by NADH-quinone oxidoreductase subunit I: BN418_0977.

Other genes on the map:
BN418_3212: Cytochrome d ubiquinol oxidase subunit 1 [K00425; EC 7.1.1.7]
BN418_3211: Cytochrome d ubiquinol oxidase subunit 2 [K00426; EC 7.1.1.7]
BN418_0379: Inorganic pyrophosphatase [K01507; EC 3.6.1.1]
BN418_2999: F-type H+-transporting ATPase subunit b [K02109]
BN418_0090: ATP synthase subunit c 2 [K02110]
BN418_3000: ATP synthase subunit c [K02110]
BN418_0092: ATP synthase subunit alpha 1 [K02111; EC 7.1.2.2, 7.2.2.1]
BN418_2996: ATP synthase subunit alpha 2 [K02111; EC 7.1.2.2, 7.2.2.1]
BN418_0094: ATP synthase subunit beta 1 [K02112; EC 7.1.2.2, 7.2.2.1]
BN418_2990: ATP synthase subunit beta 2 [K02112; EC 7.1.2.2, 7.2.2.1]
BN418_0091: ATP synthase subunit delta [K02113]
BN418_2989: F-type H+-transporting ATPase subunit epsilon [K02114]
BN418_2993: ATP synthase gamma chain [K02115]
BN418_2474: Protoheme IX farnesyltransferase [K02257; EC 2.5.1.141]
BN418_0013: Quinol oxidase subunit 2 [K02826; EC 7.1.1.5]
BN418_0015: Quinol oxidase subunit 1 [K02827; EC 7.1.1.5]
BN418_0016: Quinol oxidase subunit 3 [K02828; EC 7.1.1.5]
BN418_0017: Probable quinol oxidase subunit 4 [K02829; EC 7.1.1.5]
BN418_2836: NADH dehydrogenase-like protein yumB [K03885; EC 1.6.5.9]
BN418_3119: NADH dehydrogenase-like protein yumB [K03885; EC 1.6.5.9]
BN418_2938: Pyrophosphatase ppaX [K06019; EC 3.6.1.1]

The pathway described above: Oxidative phosphorylation - Listeria monocytogenes La111 (serotype 1/2a)
KEGG pathway lmoe00190
Class: Metabolism > Energy metabolism

Modules complete in this genome:
Cytochrome aa3-600 menaquinol oxidase (M00416)
